Model Exported from COBRA Toolbox (emilpaulitz/PCM): MetaCyc:methylerythritol phosphate pathway II
Organism: an organism or community that the file does not name
9 reactions and 9 genes.

1. 1-deoxy-D-xylulose-5-phosphate_isomeroreductase, EC 1.1.1.267
   NADP+ + 2-C-Methyl-D-erythritol_4-phosphate <-> NADPH + H+, proton + 1-Deoxy-D-xylulose_5-phosphate  (chloroplast)
   Genes: ATAre_1_5G60470
   Rhea 13717, 13718; KEGG R05688; MetaNetX MNXR153413

2. isopentenyl-diphosphate:ferredoxin oxidoreductase, EC 1.17.7.4
   2 H+, proton + 2 Reduced ferredoxin + [PR0101] 1-Hydroxy-2-methyl-2-butenyl_4-diphosphate -> H2O, water + [PR0101] Isopentenyl_diphosphate + 2 Oxidized ferredoxin  (chloroplast)
   Genes: ATAre_1_4G41050
   KEGG R05884; MetaNetX MNXR109914

3. isopentenyl-diphosphate Delta3-Delta2-isomerase, EC 5.3.3.2
   [PR0101] Isopentenyl_diphosphate <-> Dimethylallyl_diphosphate  (chloroplast)
   Genes: ATAre_1_3G11830 or ATAre_1_5G24010
   Rhea 23284, 23285; KEGG R01123; MetaNetX MNXR100796

4. dimethylallyl diphosphate:ferredoxin oxidoreductase, EC 1.17.7.4
   2 H+, proton + 2 Reduced ferredoxin + [PR0101] 1-Hydroxy-2-methyl-2-butenyl_4-diphosphate -> H2O, water + 2 Oxidized ferredoxin + Dimethylallyl_diphosphate  (chloroplast)
   Genes: ATAre_1_4G41050
   KEGG R08210; MetaNetX MNXR111778

5. 1-deoxy-D-xylulose-5-phosphate_synthase, EC 2.2.1.7
   Pyruvate + H+, proton + Glyceraldehyde 3-phosphate -> CO2, carbon dioxide + 1-Deoxy-D-xylulose_5-phosphate  (chloroplast)
   Genes: ATAre_1_3G30600 or ATAre_1_4G22700
   Rhea 12605, 12606; KEGG R05636; MetaNetX MNXR153417

6. 2-C-methyl-D-erythritol 4-phosphate cytidylyltransferase, EC 2.7.7.60
   Cytidine triphosphate + H+, proton + 2-C-Methyl-D-erythritol_4-phosphate <-> Diphosphate, Pyrophosphate + 4-Cytidine_5-diphospho-2-C-methyl-D-erythritol  (chloroplast)
   Genes: ATAre_1_2G11320
   Rhea 13429, 13430; KEGG R05633; MetaNetX MNXR153215

7. CDP-ME_kinase, EC 2.7.1.148
   Adenosine 5-triphosphate + 4-Cytidine_5-diphospho-2-C-methyl-D-erythritol -> Adenosine 5-diphosphate + H+, proton + 2-Phospho-4-cytidine_5-diphospho-2-C-methyl-D-erythritol  (chloroplast)
   Genes: ATAre_1_2G25660
   Rhea 18437, 18438; KEGG R05634; MetaNetX MNXR153163

8. (E)-4-hydroxy-3-methylbut-2-enyl-diphosphate synthase, EC 1.17.7.1
   H+, proton + 2 Reduced ferredoxin + 2-C-Methyl-D-erythritol 2 4-cyclodiphosphate -> H2O, water + 2 Oxidized ferredoxin + [PR0101] 1-Hydroxy-2-methyl-2-butenyl_4-diphosphate  (chloroplast)
   KEGG R08689; MetaNetX MNXR196167

9. 2-Phospho-4-(cytidine 5'-diphospho)-2-C-methyl-D-erythritol CMP-lyase (cyclizing), EC 4.6.1.12
   2-Phospho-4-cytidine_5-diphospho-2-C-methyl-D-erythritol -> Cytidine 5-monophosphate + 2-C-Methyl-D-erythritol 2 4-cyclodiphosphate  (chloroplast)
   Genes: ATAre_1_1G55880
   Rhea 23864, 23865; KEGG R05637; MetaNetX MNXR188381

Genes: ATAre_1_3G11830, ATAre_1_5G24010, ATAre_1_1G55880, ATAre_1_4G41050, ATAre_1_3G30600, ATAre_1_4G22700, ATAre_1_5G60470, ATAre_1_2G11320, ATAre_1_2G25660